iTT548 (Fxe/biomodels): Threonine and Lysine Metabolism
Organism: an organism or community that the file does not name
22 reactions and 23 genes.

reaction | equation | compartment | EC | gene rule | PMID
R226: ATP:L-aspartate 4-phosphotransferase | L-Aspartate + Adenosine 5'-triphosphate (ATP) ⇌ Adenosine 5'-diphosphate (ADP) + 4-Phospho-L-aspartate | cytoplasm | 2.7.2.4 | TTC0166 | -
R225: L-Aspartate-4-semialdehyde:NADP+ oxidoreductase (phosphorylating) | Hydron + Reduced nicotinamide adenine dinucleotide phosphate (NADPH) + 4-Phospho-L-aspartate ⇌ Orthophosphate + Nicotinamide adenine dinucleotide phosphate (NADP) + L-Aspartate 4-semialdehyde | cytoplasm | 1.2.1.11 | TTC0177 | -
R223: L-Homoserine:NAD+ oxidoreductase | Hydron + Nicotinamide adenine dinucleotide (NADH) + L-Aspartate 4-semialdehyde → Nicotinamide adenine dinucleotide (NAD) + L-Homoserine | cytoplasm | 1.1.1.3 | TTC0115 | -
R222: ATP:L-homoserine O-phosphotransferase | Adenosine 5'-triphosphate (ATP) + L-Homoserine → Adenosine 5'-diphosphate (ADP) + Hydron + O-Phospho-L-homoserine | cytoplasm | 2.7.1.39 | TTC1028 | -
R224: L-homoserine:NADP+ oxidoreductase | Hydron + Reduced nicotinamide adenine dinucleotide phosphate (NADPH) + L-Aspartate 4-semialdehyde → Nicotinamide adenine dinucleotide phosphate (NADP) + L-Homoserine | cytoplasm | 1.1.1.3 | TTC0115 | -
R268: (1R,2S)-1-hydroxybutane-1,2,4-tricarboxylate:NAD+ oxidoreductase (decarboxylating) | Nicotinamide adenine dinucleotide (NAD) + Homoisocitrate ⇌ Hydron + Nicotinamide adenine dinucleotide (NADH) + Oxaloglutarate | cytoplasm | 1.1.1.87 | TTC1012 | -
R271: N-acetyl-alpha-aminoadipate-phosphate reductase | Hydron + Reduced nicotinamide adenine dinucleotide phosphate (NADPH) + N2-Acetyl-L-aminoadipyl-delta-phosphate → Orthophosphate + Nicotinamide adenine dinucleotide phosphate (NADP) + N2-Acetyl-L-aminoadipate semialdehyde | cytoplasm | 1.2.1.38 | TTC0386 or TTC1542 | -
R563: N2-acetyl-alpha-aminoadipate semialdehyde transaminase | L-Glutamate + N2-Acetyl-L-aminoadipate semialdehyde → alpha-Ketoglutaric acid + N2-Acetyl-L-lysine | cytoplasm | 2.6.1.- | TTC1393 | -
R266: acetyl-CoA:2-oxoglutarate C-acetyltransferase (thioester-hydrolysing, carboxymethyl forming) | Water + Acetyl-CoA + alpha-Ketoglutaric acid → Coenzyme A (CoA) + Homocitrate | cytoplasm | 2.3.3.14 | TTC1550 | -
R274: Glutaryl-CoA:dihydrolipoamide S-succinyltransferase | Glutaryl-CoA + Enzyme N6-(dihydrolipoyl)lysine ⇌ Coenzyme A (CoA) + [Dihydrolipoyllysine-residue succinyltransferase] S- glutaryldihydrolipoyllysine, S-Glutaryldihydrolipoamide-E | cytoplasm | 2.3.1.61 | TTC1699 | -
R564: alpha-aminoadipate acetyltransferase | Acetyl-CoA + L-2-Aminoadipate ⇌ Hydron + Coenzyme A (CoA) + N2-Acetyl-L-aminoadipate | cytoplasm | 6.3.2.- | TTC1543 | -
R270: N-acetylaminoadipate kinase | Adenosine 5'-triphosphate (ATP) + N2-Acetyl-L-aminoadipate → Adenosine 5'-diphosphate (ADP) + N2-Acetyl-L-aminoadipyl-delta-phosphate | cytoplasm | 2.7.2.- | TTC1541 or TTC1586 | -
R565: methanogen homoaconitase | Homocitrate → Water + Homoisocitrate | cytoplasm | 4.2.1.114 | TTC1546 and TTC1547 | -
R269: L-2-aminoadipate:2-oxoglutarate aminotransferase | alpha-Ketoglutaric acid + L-2-Aminoadipate ⇌ L-Glutamate + 2-Oxoadipate | cytoplasm | 2.6.1.39 | TTC0043 | -
R267: (1R,2S)-1-hydroxybutane-1,2,4-tricarboxylate:NAD+ oxidoreductase (decarboxylating) | Oxaloglutarate ⇌ Carbon dioxide + 2-Oxoadipate | cytoplasm | 1.1.1.87 | TTC1012 | -
R273: 2-Oxoadipate:lipoamde 2-oxidoreductase(decarboxylating and acceptor-succinylating) | Enzyme N6-(lipoyl)lysine + 2-Oxoadipate → Carbon dioxide + [Dihydrolipoyllysine-residue succinyltransferase] S- glutaryldihydrolipoyllysine, S-Glutaryldihydrolipoamide-E | cytoplasm | 1.2.4.2 | TTC1698 | -
R272: N2-acetyl-L-lysine deacetylase | Water + N2-Acetyl-L-lysine → L-Lysine + Acetate | cytoplasm | 3.5.1.- | TTC1396 | -
R221: O-phospho-L-homoserine phosphate-lyase (adding water;L-threonine-forming) | Water + O-Phospho-L-homoserine → L-Threonine + Orthophosphate | cytoplasm | 4.2.3.1 | TTC0117 | -
R217: L-threonine acetaldehyde-lyase (glycine-forming) | L-Threonine → Glycine + Acetaldehyde | cytoplasm | 4.1.2.5 | TTC0397 | -
R220: L-threonine ammonia-lyase (2-oxobutanoate-forming) | L-Threonine → Ammonia + alpha-Ketobutyric acid | cytoplasm | 4.3.1.19 | TTC1708 | -
R263: 4-hydroxy-tetrahydrodipicolinate synthase | Pyruvate + L-Aspartate 4-semialdehyde → 2 Water + Hydron + Dihydrodipicolinate | cytoplasm | 4.2.1.52 | TTC0591 | -
R275: 4-Trimethylammoniobutanal:NAD+ 1-oxidoreductase | Water + Nicotinamide adenine dinucleotide (NAD) + 4-Trimethylammoniobutanal → Hydron + Nicotinamide adenine dinucleotide (NADH) + 4-Trimethylammoniobutanoate | cytoplasm | 1.2.1.3 | TTC0513 | -

Genes: TTC0397, TTC1708, TTC0117, TTC1028, TTC0115, TTC0177, TTC0166, TTC0591, TTC1550, TTC1012, TTC0043, TTC1541, TTC1586, TTC0386, TTC1542, TTC1396, TTC1698, TTC1699, TTC0513, TTC1393, TTC1543, TTC1546, TTC1547